pyrimidine deoxyribonucleotides de novo biosynthesis IV in an organism or community that the file does not name
Subsystem of L_lactis_310 (DriesClose/Validation-PaRMMoSaHN), a genome-scale metabolic model of an organism or community that the file does not name. It holds 36 reactions and 22 genes.

1. ATP phosphohydrolase (protein-secreting), EC 7.1.2.2, 3.6.3.14
   H2O + ATP -> Phosphate + H+ + ADP  (cytosol)
   Genes: (MAHDIM_10025 and MAHDIM_10035) or MAHDIM_01640 or MAHDIM_01930 or MAHDIM_01935 or MAHDIM_02195 or MAHDIM_02200 or MAHDIM_04320 or MAHDIM_05785 or MAHDIM_05940 or MAHDIM_07255 or MAHDIM_07260 or MAHDIM_09680 or MAHDIM_09685 or MAHDIM_10005 or MAHDIM_10190

2. ATP:2'-deoxy-5-hydroxymethylcytidine-5'-diphosphate phosphotransferase, EC 2.7.4.6
   ATP + 2'-Deoxy-5-hydroxymethylcytidine-5'-diphosphate <-> ADP + 2'-Deoxy-5-hydroxymethylcytidine-5'-triphosphate  (cytosol)
   Genes: MAHDIM_11880

3. ATP:UDP phosphotransferase, EC 2.7.4.6
   ATP + UDP <-> ADP + UTP  (cytosol)
   Genes: MAHDIM_11880

4. UTP phosphohydrolase, EC 3.6.1.15
   H2O + UTP -> Phosphate + H+ + UDP  (cytosol)
   Genes: MAHDIM_05940

5. ATP:GDP phosphotransferase, EC 2.7.4.6
   ATP + GDP <-> ADP + GTP  (cytosol)
   Genes: MAHDIM_11880

6. GTP phosphohydrolase (vesicle-releasing), EC 3.6.1.15
   H2O + GTP -> Phosphate + H+ + GDP  (cytosol)
   Genes: MAHDIM_05940

7. Thiamin diphosphate phosphohydrolase, EC 3.6.1.15
   H2O + TPP -> Phosphate + 2 H+ + Thiamine phosphate  (cytosol)
   Genes: MAHDIM_05940

8. nucleoside-triphosphatase (XTP), EC 3.6.1.15
   H2O + XTP -> Phosphate + H+ + XDP  (cytosol)
   Genes: MAHDIM_05940

9. ATP:nucleoside-diphosphate phosphotransferase, EC 2.7.4.6
   ATP + NDP <-> ADP + NTP  (cytosol)
   Genes: MAHDIM_11880

10. NTP phosphohydrolase, EC 3.6.1.15
   H2O + NTP -> Phosphate + H+ + NDP  (cytosol)
   Genes: MAHDIM_05940

11. CTP phosphohydrolase, EC 3.6.1.15
   H2O + CTP -> Phosphate + H+ + CDP  (cytosol)
   Genes: MAHDIM_05940

12. ATP:CDP phosphotransferase, EC 2.7.4.6
   ATP + CDP <-> ADP + CTP  (cytosol)
   Genes: MAHDIM_11880

13. 2'-Deoxycytidine diphosphate:oxidized-thioredoxin 2'-oxidoreductase, EC 1.17.4.1
   CDP + trdrd -> H2O + dCDP + trdox  (cytosol)
   Genes: MAHDIM_05965 and MAHDIM_05970

14. ATP:dCDP phosphotransferase, EC 2.7.4.6
   ATP + dCDP <-> ADP + dCTP  (cytosol)
   Genes: MAHDIM_11880

15. dCTP aminohydrolase (dUMP-forming), EC 3.5.4.30
   2 H2O + dCTP -> PPi + H+ + NH3 + dUMP  (cytosol)

16. ATP:dUMP phosphotransferase, EC 2.7.4.12, 2.7.4.13, 2.7.4.9
   H+ + ATP + dUMP <-> ADP + dUDP  (cytosol)
   Genes: MAHDIM_02620

17. ATP:dUDP phosphotransferase, EC 2.7.4.6
   ATP + dUDP <-> ADP + dUTP  (cytosol)
   Genes: MAHDIM_11880

18. dUTP nucleotidohydrolase, EC 3.6.1.15
   H2O + dUTP -> Phosphate + H+ + dUDP  (cytosol)
   Genes: MAHDIM_05940

19. 5,10-Methylenetetrahydrofolate:dUMP C-methyltransferase, EC 2.1.1.45
   5-10-Methylenetetrahydrofolate + dUMP -> Dihydrofolate + dTMP  (cytosol)
   Genes: MAHDIM_08370

20. ATP:dTMP phosphotransferase, EC 2.7.4.12, 2.7.4.13, 2.7.4.9
   H+ + ATP + dTMP <-> ADP + dTDP  (cytosol)
   Genes: MAHDIM_02620 or MAHDIM_11015

21. ATP:dTDP phosphotransferase, EC 2.7.4.6
   ATP + dTDP <-> ADP + TTP  (cytosol)
   Genes: MAHDIM_11880

22. NUCLEOSIDE-TRIPHOSPHATASE-RXN, EC 3.6.1.15
   H2O + TTP -> Phosphate + H+ + dTDP  (cytosol)
   Genes: MAHDIM_05940

23. TMDSf, EC 2.1.1.45
   5-10-Methylenetetrahydrofolate + dUMP + FMNH2 <-> H+ + FMN + Tetrahydrofolate + dTMP  (cytosol)
   Genes: MAHDIM_08370

24. nucleoside triphosphate phosphohydrolase, EC 3.6.1.15
   H2O + dCTP -> Phosphate + H+ + dCDP  (cytosol)
   Genes: MAHDIM_05940

25. 2'-Deoxyribonucleoside diphosphate:oxidized-thioredoxin 2'-oxidoreductase, EC 1.17.4.1
   H2O + trdox + 2'-Deoxyribonucleoside diphosphate <-> trdrd + Ribonucleoside diphosphate  (cytosol)
   Genes: MAHDIM_05965 and MAHDIM_05970

26. 2'-Deoxyadenosine 5'-diphosphate:oxidized-thioredoxin 2'-oxidoreductase, EC 1.17.4.1
   ADP + trdrd -> H2O + dADP + trdox  (cytosol)
   Genes: MAHDIM_05965 and MAHDIM_05970

27. ATP:dADP phosphotransferase, EC 2.7.4.6
   ATP + dADP <-> ADP + dATP  (cytosol)
   Genes: MAHDIM_11880

28. nucleoside triphosphate phosphohydrolase, EC 3.6.1.15
   H2O + dATP -> Phosphate + H+ + dADP  (cytosol)
   Genes: MAHDIM_05940

29. 2'-Deoxyguanosine 5'-diphosphate:oxidized-thioredoxin 2'-oxidoreductase, EC 1.17.4.1
   GDP + trdrd -> H2O + dGDP + trdox  (cytosol)
   Genes: MAHDIM_05965 and MAHDIM_05970

30. ATP:dGDP phosphotransferase, EC 2.7.4.6
   ATP + dGDP <-> ADP + dGTP  (cytosol)
   Genes: MAHDIM_11880

31. nucleoside triphosphate phosphohydrolase, EC 3.6.1.15
   H2O + dGTP -> Phosphate + H+ + dGDP  (cytosol)
   Genes: MAHDIM_05940

32. 2'-Deoxyuridine 5'-diphosphate:oxidized-thioredoxin 2'-oxidoreductase, EC 1.17.4.1
   UDP + trdrd -> H2O + dUDP + trdox  (cytosol)
   Genes: MAHDIM_05965 and MAHDIM_05970

33. ITP phosphohydrolase, EC 3.6.1.15
   H2O + ITP -> Phosphate + H+ + IDP  (cytosol)
   Genes: MAHDIM_05940

34. ATP:IDP phosphotransferase, EC 2.7.4.6
   ATP + IDP <-> ADP + ITP  (cytosol)
   Genes: MAHDIM_11880

35. ATP:dIDP phosphotransferase, EC 2.7.4.6
   ATP + dIDP <-> ADP + dITP  (cytosol)
   Genes: MAHDIM_11880

36. nucleoside-triphosphatase (dITP), EC 3.6.1.15
   H2O + dITP -> Phosphate + H+ + dIDP  (cytosol)
   Genes: MAHDIM_05940

Genes: MAHDIM_10025, MAHDIM_10035, MAHDIM_01640, MAHDIM_01930, MAHDIM_01935, MAHDIM_02195, MAHDIM_02200, MAHDIM_04320, MAHDIM_05785, MAHDIM_05940, MAHDIM_07255, MAHDIM_07260, MAHDIM_09680, MAHDIM_09685, MAHDIM_10005, MAHDIM_10190, MAHDIM_11880, MAHDIM_02620, MAHDIM_11015, MAHDIM_08370, MAHDIM_05965, MAHDIM_05970